One subsystem of new_model_v2 (LewisLabUCSD/celegans_reconciliation), a genome-scale metabolic model of an organism or community that the file does not name: 6 reactions and 3 genes.

- 2 H2O + man5 -> aspartylglycosamine + man5(GlcNac) + 2 Peptide in the cytosol. RXN909_318_c (EC 3.2.1.96), encoded by F01F1.10. proteins: F01F1.10
- H2O + aspartylglycosamine <-> H+ + L-Aspartate + N-acetyl-beta-glucosaminylamine in the cytosol. N4-(β-N-acetylglucosaminyl)-L-asparaginase (EC 3.5.1.26), encoded by R04B3.2. proteins: R04B3.2
- 2 H2O + (alpha-D-mannosyl)2-beta-D-mannosyl-N-acetylglucosamine -> 2 D-Mannose + MN in the cytosol. RXN909_317_c (EC 3.2.1.24), no gene assigned.
- H2O + MN <-> D-Mannose + N-Acetyl-D-glucosamine in the cytosol. β-mannosidase (EC 3.2.1.25), encoded by C33G3.4. proteins: C33G3.4
- H2O + MN <-> N-Acetyl-D-glucosamine + D-Mannose in the mitochondrion. β-mannosidase (EC 3.2.1.25), encoded by C33G3.4. proteins: C33G3.4
- H2O + aspartylglycosamine <-> H+ + L-Aspartate + N-acetyl-beta-glucosaminylamine in the mitochondrion. N4-(β-N-acetylglucosaminyl)-L-asparaginase (EC 3.5.1.26), encoded by R04B3.2. proteins: R04B3.2

Subsystem: N-Glycan Degradation